Path2Models BMID000000141605: Glyoxylate and dicarboxylate metabolism
Organism: Fervidobacterium nodosum (strain ATCC 35602 / DSM 5306 / Rt17-B1)
19 reactions and 21 genes.
The model assigns no subsystems; reactions are grouped by the KEGG pathway of their KEGG reaction, so a group may be only a fragment of its pathway. Arrows are two-way because the pipeline did not curate directions.

1. Acetyl-CoA:acetyl-CoA C-acetyltransferase, EC 2.3.1.16, 2.3.1.9
   CoA + acetoacetyl-CoA(4-) ⇌ 2 acetyl-CoA(4-)  (intracellular)
   Genes: Fnod_0314

2. (3S)-3-carboxy-3-hydroxypropanoyl-CoA glyoxylate-lyase (acetyl-CoA-forming), EC 4.1.3.24
   acetyl-CoA(4-) + glyoxylate ⇌ (S)-malyl-CoA  (intracellular)

3. (S)-Malate:CoA ligase (ADP-forming), EC 6.2.1.9
   CoA + ATP + (S)-malate ⇌ (S)-malyl-CoA + ADP + phosphate  (intracellular)
   Genes: MetaCyc_GC5M_1429_MONOMER

4. acetyl-CoA:oxaloacetate C-acetyltransferase (thioester-hydrolysing), EC 2.3.3.1, 2.3.3.3, 4.1.3.7
   H2O + acetyl-CoA(4-) + oxaloacetate ⇌ H(+) + CoA + citrate  (intracellular)

5. citrate hydro-lyase (cis-aconitate-forming), EC 4.2.1.3, 4.2.1.4
   H2O + cis-aconitate(3-) ⇌ citrate  (intracellular)

6. L-Glutamate:ammonia ligase (ADP-forming), EC 6.3.1.2
   H(+) + L-glutamine zwitterion + ADP + phosphate ⇌ NH4(+) + ATP + L-glutamate  (intracellular)
   Genes: Fnod_0261 or Fnod_1449 or MetaCyc_GC5M_1500_MONOMER or MetaCyc_GC5M_264_MONOMER

7. L-glutamate:ferredoxin oxidoreductase (transaminating), EC 1.4.7.1
   2 H(+) + 2 reduced ferredoxin + 2-oxoglutarate + L-glutamine zwitterion ⇌ 2 oxidized ferredoxin + 2 L-glutamate  (intracellular)
   Genes: MetaCyc_GC5M_286_MONOMER or MetaCyc_GC5M_1663_MONOMER

8. glycine synthase, EC 1.4.4.2, 1.8.1.4, 2.1.2.10
   glycine + (6S)-5,6,7,8-tetrahydrofolate + NAD(+) ⇌ NADH(2-) + CO(2) + NH4(+) + (6R)-5,10-methylenetetrahydrofolate  (intracellular)
   Genes: Fnod_1020 or Fnod_0976 or MetaCyc_GC5M_1010_MONOMER

9. 5,10-Methylenetetrahydrofolate:glycine hydroxymethyltransferase, EC 2.1.2.1
   (6R)-5,10-methylenetetrahydrofolate + H2O + glycine ⇌ L-serine + (6S)-5,6,7,8-tetrahydrofolate  (intracellular)
   Genes: Fnod_0085 or Fnod_0976 or MetaCyc_GC5M_87_MONOMER

10. L-Serine:glyoxylate aminotransferase, EC 2.6.1.45
   L-serine + glyoxylate ⇌ glycine + 3-hydroxypyruvate  (intracellular)
   Genes: Fnod_0085 or MetaCyc_GC5M_106_MONOMER

11. D-Glycerate:NAD+ 2-oxidoreductase, EC 1.1.1.26, 1.1.1.29, 1.1.1.79, 1.1.1.81
   H(+) + NADH(2-) + 3-hydroxypyruvate ⇌ D-glycerate + NAD(+)  (intracellular)
   Genes: Fnod_1253 or Fnod_1147

12. D-Glycerate:NADP+ 2-oxidoreductase, EC 1.1.1.79, 1.1.1.81, 1.1.1.92
   H(+) + 3-hydroxypyruvate + NADPH ⇌ D-glycerate + NADP(+)  (intracellular)
   Genes: Fnod_1253 or Fnod_1147 or MetaCyc_GC5M_1304_MONOMER

13. glycolate:NADP+ oxidoreductase, EC 1.1.1.26, 1.1.1.79
   H(+) + NADPH + glyoxylate ⇌ glycolate + NADP(+)  (intracellular)
   Genes: Fnod_1147

14. Glycolate:NAD+ oxidoreductase, EC 1.1.1.26, 1.1.1.29, 1.1.1.79
   H(+) + NADH(2-) + glyoxylate ⇌ glycolate + NAD(+)  (intracellular)
   Genes: Fnod_1147 or MetaCyc_GC5M_1193_MONOMER

15. Glycolate:oxygen 2-oxidoreductase, EC 1.1.3.-, 1.1.3.15
   hydrogen peroxide + glyoxylate ⇌ glycolate + dioxygen  (intracellular)
   Genes: Fnod_1147

16. glycolate:acceptor 2-oxidoreductase, EC 1.1.99.14
   AH2 + glyoxylate ⇌ glycolate + an oxidized electron acceptor  (intracellular)
   Genes: Fnod_1147

17. (S)-malate:NAD+ oxidoreductase, EC 1.1.1.299, 1.1.1.37, 1.1.1.38
   H(+) + NADH(2-) + oxaloacetate ⇌ NAD(+) + (S)-malate  (intracellular)
   Genes: MetaCyc_GC5M_119_MONOMER

18. 10-Formyltetrahydrofolate amidohydrolase, EC 3.5.1.10
   H2O + 10-formyltetrahydrofolate(2-) ⇌ H(+) + formate + (6S)-5,6,7,8-tetrahydrofolate  (intracellular)

19. (R)-Methylmalonyl-CoA CoA-carbonylmutase, EC 5.4.99.2
   succinyl-CoA(5-) ⇌ (R)-methylmalonyl-CoA(5-)  (intracellular)
   Genes: Fnod_1322 or Fnod_1752

Genes: Fnod_0314, Fnod_0261, Fnod_1449, MetaCyc_GC5M_1500_MONOMER, MetaCyc_GC5M_264_MONOMER, Fnod_0085, Fnod_0976, MetaCyc_GC5M_87_MONOMER, Fnod_1253, Fnod_1147, MetaCyc_GC5M_1304_MONOMER, Fnod_1322, Fnod_1752, MetaCyc_GC5M_1193_MONOMER, Fnod_1020, MetaCyc_GC5M_1010_MONOMER, MetaCyc_GC5M_106_MONOMER, MetaCyc_GC5M_1429_MONOMER, MetaCyc_GC5M_119_MONOMER, MetaCyc_GC5M_286_MONOMER, MetaCyc_GC5M_1663_MONOMER